One subsystem of OptFlux repository model iLB1027_lipid, a genome-scale metabolic model of an organism that the file does not name: 1 reaction and 1 gene.
The model file names no subsystems; reactions are grouped by the subsystem or pathway that their identifiers have in BiGG, VMH, KEGG or MetaCyc, so a group may be only a fragment of its pathway.

reaction | equation | compartment | EC | gene rule | PMID
IDP-apyrase | IDP + H2O => H+ + Phosphate + IMP | cytoplasm | 3.6.1.5, 3.6.1.6, 3.6.1.64 | G_304114 | -

Subsystem: Nucleotides